One subsystem of Lactobacillus brevis strain D6 (Tjmoutinho/Lactobacillus), a genome-scale metabolic model of Levilactobacillus brevis: 11 reactions and 13 genes.
The model file names no subsystems; reactions are grouped by the subsystem or pathway that their identifiers have in BiGG, VMH, KEGG or MetaCyc, so a group may be only a fragment of its pathway.

1. Succinate-semialdehyde:NADP+ oxidoreductase, EC 1.2.1.16, 1.2.1.79
   H2O + NADP + 4-Oxobutanoate => NADPH + Succinate + 2 H+  (cytosol)
   Genes: 1580__SBML_DOT@SBML_DOT__peg_._1783

2. N-Acetyl-L-aspartate amidohydrolase, EC 3.5.1.15
   H2O + N-Acetyl-L-aspartate <=> Acetate + L-Aspartate  (cytosol)
   Genes: 1580__SBML_DOT@SBML_DOT__peg_._1719 or 1580__SBML_DOT@SBML_DOT__peg_._2323

3. L-aspartate:L-glutamine amido-ligase (AMP-forming), EC 6.3.5.4
   H2O + ATP + L-Aspartate + L-Glutamine => PPi + AMP + L-Glutamate + 2 H+ + L-Asparagine  (cytosol)
   Genes: 1580__SBML_DOT@SBML_DOT__peg_._245

4. L-Glutamate:ammonia ligase (ADP-forming), EC 6.3.1.2
   ATP + NH3 + L-Glutamate => ADP + Phosphate + L-Glutamine + H+  (cytosol)
   Genes: 1580__SBML_DOT@SBML_DOT__peg_._97

5. L-Aspartate:2-oxoglutarate aminotransferase, EC 2.6.1.1
   2-Oxoglutarate + L-Aspartate <=> L-Glutamate + Oxaloacetate  (cytosol)
   Genes: 1580__SBML_DOT@SBML_DOT__peg_._2609 or 1580__SBML_DOT@SBML_DOT__peg_._974

6. L-glutamate 1-carboxy-lyase (4-aminobutanoate-forming), EC 4.1.1.15
   L-Glutamate + H+ => CO2 + GABA  (cytosol)
   Genes: 1580__SBML_DOT@SBML_DOT__peg_._1339 or 1580__SBML_DOT@SBML_DOT__peg_._469

7. L-Asparagine amidohydrolase, EC 3.5.1.1, 3.5.1.38
   H2O + L-Asparagine => NH3 + L-Aspartate  (cytosol)
   Genes: 1580__SBML_DOT@SBML_DOT__peg_._442

8. L-Aspartate:ammonia ligase (AMP-forming), EC 6.3.1.1, 6.3.5.4
   ATP + NH3 + L-Aspartate => PPi + AMP + 2 H+ + L-Asparagine  (cytosol)
   Genes: 1580__SBML_DOT@SBML_DOT__peg_._771

9. Succinate-semialdehyde:NAD+ oxidoreductase, EC 1.2.1.16, 1.2.1.24
   H2O + NAD + 4-Oxobutanoate => NADH + Succinate + 2 H+  (cytosol)
   Genes: 1580__SBML_DOT@SBML_DOT__peg_._1783

10. Carbon-dioxide:ammonia ligase (ADP-forming,carbamate-phosphorylating), EC 6.3.4.16, 6.3.4.16-
   H2O + 2 ATP + CO2 + NH3 <=> 2 ADP + Phosphate + 3 H+ + Carbamoylphosphate  (cytosol)
   Genes: 1580__SBML_DOT@SBML_DOT__peg_._695

11. L-Alanine:NAD+ oxidoreductase (deaminating), EC 1.4.1.1
   H2O + NAD + L-Alanine <=> NADH + NH3 + Pyruvate + H+  (cytosol)
   Genes: 1580__SBML_DOT@SBML_DOT__peg_._160

Subsystem: Alanine, aspartate and glutamate metabolism